# O-Antigen nucleotide sugar biosynthesis - Streptococcus intermedius B196
KEGG pathway sib00541
Organism: Streptococcus intermedius B196 (Prokaryotes > Bacteria > Bacilli > Streptococcus)
The steps and any description are KEGG's general ones. This genome's genes are matched to them by orthology.
Class: Metabolism > Glycan biosynthesis and metabolism

## dTDP-L-Rha biosynthesis, Glc-1P => dTDP-L-Rha (module M00793, complete in this genome)
1) D-Glucose 1-phosphate => dTDP-glucose. dTTP + D-Glucose 1-phosphate <=> Diphosphate + dTDP-glucose (R02328, EC 2.7.7.24). Catalysed by glucose-1-phosphate thymidylyltransferase: rmlA (SIR_0940).
2) dTDP-glucose => dTDP-4-oxo-6-deoxy-D-glucose. dTDP-glucose <=> dTDP-4-oxo-6-deoxy-D-glucose + H2O (R06513, EC 4.2.1.46). Catalysed by dTDP-glucose 4,6-dehydratase: cpsN (SIR_0938).
3) dTDP-4-oxo-6-deoxy-D-glucose <=> dTDP-4-dehydro-beta-L-rhamnose (R06514, EC 5.1.3.13). Catalysed by dTDP-4-dehydrorhamnose 3,5-epimerase: cpsM (SIR_0939).
4) dTDP-4-dehydro-beta-L-rhamnose => dTDP-L-rhamnose. dTDP-L-rhamnose + NADP+ <=> dTDP-4-dehydro-beta-L-rhamnose + NADPH + H+ (R02777, EC 1.1.1.133). Catalysed by dTDP-4-dehydrorhamnose reductase: rmlD (SIR_0958).

## Further reactions
UDP-N-acetyl-alpha-D-glucosamine => UDP-2-acetamido-4-dehydro-2,6-dideoxyglucose. UDP-N-acetyl-alpha-D-glucosamine <=> UDP-2-acetamido-4-dehydro-2,6-dideoxyglucose + H2O (R10266, EC 4.2.1.135). Catalysed by UDP-N-acetylglucosamine 4,6-dehydratase: SIR_1783.
N-Acetylneuraminate => N-Acetyl-D-mannosamine. N-Acetylneuraminate <=> N-Acetyl-D-mannosamine + Pyruvate (R01811, EC 4.1.3.3). Catalysed by N-acetylneuraminate lyase: SIR_0093.
D-Glucose 1-phosphate <=> UDP-glucose. UTP + D-Glucose 1-phosphate <=> Diphosphate + UDP-glucose (R00289, EC 2.7.7.9). Catalysed by UTP--glucose-1-phosphate uridylyltransferase: galU (SIR_1692).
N-Acetyl-alpha-D-glucosamine 1-phosphate => UDP-N-acetyl-alpha-D-glucosamine. UTP + N-Acetyl-alpha-D-glucosamine 1-phosphate <=> Diphosphate + UDP-N-acetyl-alpha-D-glucosamine (R00416, EC 2.7.7.23). Catalysed by bifunctional UDP-N-acetylglucosamine pyrophosphorylase / glucosamine-1-phosphate N-acetyltransferase: glmU (SIR_1175).

## Modules complete in this genome
dTDP-L-Rha biosynthesis, Glc-1P => dTDP-L-Rha (M00793)
